# Cardiolipin Biosynthesis CL(18:2(9Z,12Z)/16:0/18:1(9Z)/22:6(4Z,7Z,10Z,13Z,16Z,19Z)) (SMP0656703)

Organism: Rattus norvegicus
Category: Metabolite Pathway / Metabolic
Propagated by homology from SMP02168

## Summary
Cardiolipin (CL) is an important component of the inner mitochondrial membrane where it constitutes about 20% of the total lipid composition. It is essential for the optimal function of numerous enzymes that are involved in mitochondrial energy metabolism (Wikipedia). Cardiolipin biosynthesis occurs mainly in the mitochondria, but there also exists an alternative synthesis route for CDP-diacylglycerol that takes place in the endoplasmic reticulum. This second route may supplement this pathway. All membrane-localized enzymes are coloured dark green in the image. First, dihydroxyacetone phosphate (or glycerone phosphate) from glycolysis is used by the cytosolic enzyme glycerol-3-phosphate dehydrogenase [NAD(+)] to synthesize sn-glycerol 3-phosphate. Second, the mitochondrial outer membrane enzyme glycerol-3-phosphate acyltransferase esterifies an acyl-group to the sn-1 position of sn-glycerol 3-phosphate to form 1-acyl-sn-glycerol 3-phosphate (lysophosphatidic acid or LPA). Third, the enzyme 1-acyl-sn-glycerol-3-phosphate acyltransferase converts LPA into phosphatidic acid (PA or 1,2-diacyl-sn-glycerol 3-phosphate) by esterifying an acyl-group to the sn-2 position of the glycerol backbone. PA is then transferred to the inner mitochondrial membrane to continue cardiolipin synthesis. Fourth, magnesium-dependent phosphatidate cytidylyltransferase catalyzes the conversion of PA into CDP-diacylglycerol. Fifth, CDP-diacylglycerol--glycerol-3-phosphate 3-phosphatidyltransferase synthesizes phosphatidylglycerophosphate (PGP). Sixth, phosphatidylglycerophosphatase and protein-tyrosine phosphatase dephosphorylates PGP to form phosphatidylglycerol (PG). Last, cardiolipin synthase catalyzes the synthesis of cardiolipin by transferring a phosphatidyl group from a second CDP-diacylglycerol to PG. It requires a divalent metal cation cofactor.

## References
PMID 15057822, PMID 22673903, PMID 15489334, PMID 15632090